One subsystem of Path2Models BMID000000141654, a genome-scale metabolic model of Bacteroides helcogenes (strain ATCC 35417 / DSM 20613 / JCM 6297 / P 36-108): 20 reactions and 32 genes.
The model assigns no subsystems; reactions are grouped by the KEGG pathway of their KEGG reaction, so a group may be only a fragment of its pathway. Arrows are two-way because the pipeline did not curate directions.

reaction | equation | compartment | EC | gene rule | PMID
D-fructose-1,6-bisphosphate D-glyceraldehyde-3-phosphate-lyase (glycerone-phosphate-forming) | D-fructofuranose 1,6-bisphosphate(4-) <=> D-glyceraldehyde 3-phosphate + glycerone phosphate | intracellular | 4.1.2.13 | Bache_1679 or MetaCyc_GHID_1722_MONOMER | -
D-glyceraldehyde-3-phosphate:NAD+ oxidoreductase (phosphorylating) | H(+) + NADH(2-) + 3-phosphonato-D-glyceroyl phosphate(4-) <=> D-glyceraldehyde 3-phosphate + NAD(+) + phosphate | intracellular | 1.2.1.12, 1.2.1.13, 1.2.1.59 | Bache_1449 or MetaCyc_GHID_1490_MONOMER | -
D-glyceraldehyde-3-phosphate aldose-ketose-isomerase | glycerone phosphate <=> D-glyceraldehyde 3-phosphate | intracellular | 5.3.1.1 | Bache_0080 or MetaCyc_GHID_80_MONOMER | -
Sedoheptulose-7-phosphate:D-glyceraldehyde-3-phosphate glycolaldehyde transferase | sedoheptulose 7-phosphate(2-) + D-glyceraldehyde 3-phosphate <=> D-xylulose 5-phosphate(2-) + D-ribose 5-phosphate | intracellular | 2.2.1.1 | Bache_2866 or MetaCyc_GHID_2940_MONOMER | -
D-ribose-5-phosphate aldose-ketose-isomerase | D-ribulose 5-phosphate(2-) <=> D-ribose 5-phosphate | intracellular | 5.3.1.20, 5.3.1.6 | Bache_2867 or MetaCyc_GHID_2941_MONOMER | -
D-Ribulose-5-phosphate 3-epimerase | D-xylulose 5-phosphate(2-) <=> D-ribulose 5-phosphate(2-) | intracellular | 5.1.3.1 | Bache_0050 or MetaCyc_GHID_50_MONOMER | -
D-Fructose 6-phosphate:D-glyceraldehyde-3-phosphate glycolaldehyde transferase | D-xylulose 5-phosphate(2-) + D-erythrose 4-phosphate(2-) <=> D-glyceraldehyde 3-phosphate + beta-D-fructofuranose 6-phosphate(2-) | intracellular | 2.2.1.1 | Bache_2866 or MetaCyc_GHID_2940_MONOMER | -
D-glyceraldehyde-3-phosphate:NADP+ oxidoreductase (phosphorylating) | H(+) + 3-phosphonato-D-glyceroyl phosphate(4-) + NADPH <=> NADP(+) + D-glyceraldehyde 3-phosphate + phosphate | intracellular | 1.2.1.13, 1.2.1.59 | Bache_1449 | -
(S)-Malate:NADP+ oxidoreductase(oxaloacetate-decarboxylating) | CO(2) + pyruvate + NADPH <=> NADP(+) + (S)-malate | intracellular | 1.1.1.38, 1.1.1.39, 1.1.1.40, 4.1.1.3 | Bache_3198 or MetaCyc_GHID_283_MONOMER or MetaCyc_GHID_3279_MONOMER | -
(S)-malate:NAD+ oxidoreductase | H(+) + NADH(2-) + oxaloacetate <=> NAD(+) + (S)-malate | intracellular | 1.1.1.299, 1.1.1.37, 1.1.1.38 | Bache_0106 or Bache_0270 or MetaCyc_GHID_106_MONOMER | -
(S)-malate:NAD+ oxidoreductase (decarboxylating) | NAD(+) + (S)-malate <=> NADH(2-) + CO(2) + pyruvate | intracellular | 1.1.1.38, 1.1.1.39, 1.1.1.40, 4.1.1.3 | Bache_3198 or MetaCyc_GHID_283_MONOMER | -
ATP:oxaloacetate carboxy-lyase (transphosphorylating;phosphoenolpyruvate-forming) | CO(2) + ADP + phosphoenolpyruvate <=> ATP + oxaloacetate | intracellular | 4.1.1.49 | Bache_0916 or MetaCyc_GHID_937_MONOMER | -
L-Aspartate:2-oxoglutarate aminotransferase | oxaloacetate + L-glutamate <=> 2-oxoglutarate + L-aspartate(1-) | intracellular | 2.6.1.1 | Bache_0214 or Bache_2087 or MetaCyc_GHID_226_MONOMER | -
L-Alanine:2-oxoglutarate aminotransferase | pyruvate + L-glutamate <=> 2-oxoglutarate + L-alanine zwitterion | intracellular | 2.6.1.2 | Bache_1992 or Bache_0214 or Bache_2087 | -
phosphate:oxaloacetate carboxy-lyase (adding phosphate;phosphoenolpyruvate-forming) | H(+) + oxaloacetate + phosphate <=> CO(2) + H2O + phosphoenolpyruvate | intracellular | 4.1.1.31 | Bache_0916 | -
ATP:pyruvate,phosphate phosphotransferase | pyruvate + ATP + phosphate <=> H(+) + diphosphate(3-) + AMP + phosphoenolpyruvate | intracellular | 2.7.9.1 | Bache_2550 or MetaCyc_GHID_2619_MONOMER | -
(S)-malate:NADP+ oxidoreductase | H(+) + oxaloacetate + NADPH <=> NADP(+) + (S)-malate | intracellular | 1.1.1.299, 1.1.1.82 | Bache_0106 or Bache_0270 or MetaCyc_GHID_283_MONOMER | -
D-Fructose-1,6-bisphosphate 1-phosphohydrolase | H2O + D-fructofuranose 1,6-bisphosphate(4-) <=> beta-D-fructofuranose 6-phosphate(2-) + phosphate | intracellular | 3.1.3.11 | Bache_2731 or Bache_0556 or Bache_3312 or MetaCyc_GHID_2801_MONOMER | -
Sedoheptulose 1,7-bisphosphate D-glyceraldehyde-3-phosphate-lyase | D-erythrose 4-phosphate(2-) + glycerone phosphate <=> sedoheptulose 1,7-bisphosphate(4-) | intracellular | 4.1.2.-, 4.1.2.13 | Bache_1679 | -
ATP:3-phospho-D-glycerate 1-phosphotransferase | 3-phosphonato-D-glyceroyl phosphate(4-) + ADP <=> 3-phospho-D-glycerate + ATP | intracellular | 2.7.2.3 | Bache_3055 or MetaCyc_GHID_3130_MONOMER | -

Genes: Bache_1679, MetaCyc_GHID_1722_MONOMER, Bache_1449, MetaCyc_GHID_1490_MONOMER, Bache_0080, MetaCyc_GHID_80_MONOMER, Bache_2731, Bache_0556, Bache_3312, MetaCyc_GHID_2801_MONOMER, Bache_3055, MetaCyc_GHID_3130_MONOMER, Bache_0916, MetaCyc_GHID_937_MONOMER, Bache_0106, Bache_0270, MetaCyc_GHID_106_MONOMER, Bache_2866, MetaCyc_GHID_2940_MONOMER, Bache_2867, MetaCyc_GHID_2941_MONOMER, Bache_0050, MetaCyc_GHID_50_MONOMER, Bache_0214, Bache_2087, MetaCyc_GHID_226_MONOMER, Bache_2550, MetaCyc_GHID_2619_MONOMER, Bache_3198, MetaCyc_GHID_283_MONOMER, MetaCyc_GHID_3279_MONOMER, Bache_1992

Subsystem: Carbon fixation in photosynthetic organisms